Inositol phosphate metabolism in Streptococcus pneumoniae SPN7465
Subsystem of AGORA2 Streptococcus pneumoniae SPN7465, a genome-scale metabolic model of Streptococcus pneumoniae SPN7465, version 2.01. It holds 3 reactions and 1 gene.

- H2O + 1D-myo-inositol 1-phosphate(2-) → myo-inositol + phosphate in the cytosol. Myo-Inositol 1-Phosphatase (EC 3.1.3.25), encoded by SPN7465_RS04130.
- H2O + 1D-myo-inositol 3-phosphate(2-) → myo-inositol + phosphate in the cytosol. Myo-Inositol 3-Phosphatase (EC 3.1.3.25), encoded by SPN7465_RS04130.
- H2O + 1D-myo-inositol 4-phosphate(2-) → myo-inositol + phosphate in the cytosol. Myo-Inositol 4-Phosphatase (EC 3.1.3.25), encoded by SPN7465_RS04130.